Peptostreptococcaceae_MAG_01__testmultiplegenomes_RAST_fbamodel_SEED_model (TheMEMOLab/SalmonMicrobialGenomeAtlas_SMGA): Exchange and demand reactions
Organism: an organism or community that the file does not name
106 reactions.

Boundary reactions, extracellular_0, both ways: Pb; H+; ARSENOBETAINE; L-alanylglycine; ala-L-Thr-L; ala-L-glu-L; L-Proline; Na+; Cd2+; Cbl; Cu2+; Cys-Gly; Ni2+; K+; Gly-Met; Phosphate; Zn2+; Choline; ala-L-asp-L; Deoxycytidine; Dulcose; 2-keto-3-deoxygluconate; Gly-Phe; Spermidine; Carnitine; Gly-Cys; Putrescine; Gly-Gln; L-Arabinose; Mg; D-Mannose; Fe2+; Maltose; Gly-Tyr; fe3; BET; Hg2+; Ala-Leu; gly-asp-L; D-Ribose; gly-pro-L; Sulfate; Gly-Leu; BIOT; O2; Vitamin B12; gly-glu-L; Ala-Gln; met-L-ala-L; gly-asn-L; Methanol; Ala-His; D-Glucose; Calomide; Ala-Ala; Cl-; Enterobactin; Fe-enterochlin; CO2; Methane; H2; H2O; Niacin; L-Histidine; L-Lysine; L-Isoleucine; L-Tryptophan; Glycine; L-Tyrosine; L-Methionine; L-Alanine; PAN; L-Serine; L-Threonine; Heme; L-Asparagine; Folate; Pyridoxal; Thiamin; Riboflavin; L-Phenylalanine; L-Leucine; L-Arginine; L-Glutamate; L-Valine; L-Cysteine; S-Adenosyl-L-methionine; L-Aspartate; L-Glutamine; dGTP; Co2+; ddca; 1,2-Diacyl-sn-glycerol dioctadecanoyl; NADP; dATP; AMP; Myristic acid; GMP; 4-Hydroxybenzoate; D-Arabinose; Mn2+; CoA; Ca2+; Chorismate.
Boundary reactions, cytosol_0, both ways: S-Adenosyl-4-methylthio-2-oxobutanoate; Biomass.